One subsystem of SRR9219909.asm1 (Gibbons-Lab/2021_microbiome_course_data), a genome-scale metabolic model of an organism or community that the file does not name: 78 reactions and 1 gene.
The model file names no subsystems; reactions are grouped by the subsystem or pathway that their identifiers have in BiGG, VMH, KEGG or MetaCyc, so a group may be only a fragment of its pathway.

- 3 AMP [extracellular space] <-> 3 AMP [periplasm]. 3AMP transport via diffusion (extracellular to periplasm), no gene assigned.
- 3 CMP [extracellular space] <-> 3 CMP [periplasm]. 3CMP transport via diffusion (extracellular to periplasm), no gene assigned.
- Guanosine 3 phosphate [extracellular space] <-> Guanosine 3 phosphate [periplasm]. 3GMP transport via diffusion (extracellular to periplasm), no gene assigned.
- 3 UMP [extracellular space] <-> 3 UMP [periplasm]. 3UMP transport via diffusion (extracellular to periplasm), no gene assigned.
- 5-Dehydro-D-gluconate [extracellular space] <-> 5-Dehydro-D-gluconate [periplasm]. 5-Dehydro-D-gluconate transport via diffusion (extracellular to periplasm), no gene assigned.
- 4-Aminobutanoate [extracellular space] <-> 4-Aminobutanoate [periplasm]. 4-aminobutyrate transport via diffusion (extracellular to periplasm), no gene assigned.
- N-Acetyl-D-glucosamine [extracellular space] <-> N-Acetyl-D-glucosamine [periplasm]. N-Acetyl-D-glucosamine transport via diffusion (extracellular to periplasm), no gene assigned.
- Adenine [extracellular space] <-> Adenine [periplasm]. Adenine transport via diffusion (extracellular to periplasm), no gene assigned.
- 2-Oxoglutarate [extracellular space] <-> 2-Oxoglutarate [periplasm]. Alpha-ketoglutarate transport via diffusion (extracellular to periplasm), no gene assigned.
- D-Alanyl-D-alanine [extracellular space] <-> D-Alanyl-D-alanine [periplasm]. D-alanyl-D-alanine (DalaDala) transport via diffusion (extracellular to periplasm), no gene assigned.
- L-Alanine [extracellular space] <-> L-Alanine [periplasm]. L-alanine transport via diffusion (extracellular to periplasm), no gene assigned.
- N-Acetyl-D-glucosamine(anhydrous)N-Acetylmuramic acid [extracellular space] <-> N-Acetyl-D-glucosamine(anhydrous)N-Acetylmuramic acid [periplasm]. GlcNAc-anhMurNAc transport via diffusion (extracellular to periplasm), no gene assigned.
- L-Arginine [extracellular space] <-> L-Arginine [periplasm]. L-arginine transport via diffusion (extracellular to periplasm), no gene assigned.
- L-Aspartate [extracellular space] <-> L-Aspartate [periplasm]. L-aspartate transport via diffusion (extracellular to periplasm), no gene assigned.
- Beta-Alanine [extracellular space] <-> Beta-Alanine [periplasm]. Beta-alanine transport via diffusion (extracellular to periplasm), no gene assigned.
- Cadmium [extracellular space] <-> Cadmium [periplasm]. Cadmium (Cd+2) transport via diffusion (extracellular to periplasm), no gene assigned.
- Choline [extracellular space] <-> Choline [periplasm]. Choline transport via diffusion (extracellular to periplasm), no gene assigned.
- N,N'-diacetylchitobiose [extracellular space] <-> N,N'-diacetylchitobiose [periplasm]. Chitobiose transport via diffusion (extracellular to periplasm), no gene assigned.
- Citrate [extracellular space] <-> Citrate [periplasm]. Citrate transport via diffusion (extracellular to periplasm), no gene assigned.
- Cellobiose [extracellular space] <-> Cellobiose [periplasm]. Cellobiose transport transport via diffusion extracellular to periplasm, no gene assigned.
- Chloride [extracellular space] <-> Chloride [periplasm]. Chloride (Cl-1) transport via diffusion (extracellular to periplasm), no gene assigned.
- Chloramphenicol [extracellular space] <-> Chloramphenicol [periplasm]. Chloramphenicol transport via diffusion (extracellular to periplasm), no gene assigned.
- CO2 [extracellular space] <-> CO2 [periplasm]. CO2 transport via diffusion (extracellular to periplasm), spontaneous (no gene).
- L-Carnitine [extracellular space] <-> L-Carnitine [periplasm]. L-carnitine transport via diffusion (extracellular to periplasm), no gene assigned.
- Decanoate (n-C10:0) [extracellular space] <-> Decanoate (n-C10:0) [periplasm]. Decanoate transport via diffusion (extracellular to periplasm), no gene assigned.
- D-Serine [extracellular space] <-> D-Serine [periplasm]. D-serine transport via diffusion (extracellular to periplasm), no gene assigned.
- Ethanolamine [extracellular space] <-> Ethanolamine [periplasm]. Ethanolamine transport via diffusion (extracellular), no gene assigned.
- Fe2+ [extracellular space] <-> Fe2+ [periplasm]. Iron (II) transport via diffusion (extracellular to periplasm), no gene assigned.
- Iron (Fe3+) [extracellular space] <-> Iron (Fe3+) [periplasm]. Iron (III) transport via diffusion (extracellular to periplasm), no gene assigned.
- D-Glucose 1-phosphate [extracellular space] <-> D-Glucose 1-phosphate [periplasm]. D-glucose 1-phosphate transport via diffusion, no gene assigned.
- Sn-Glycero-3-phosphocholine [extracellular space] <-> Sn-Glycero-3-phosphocholine [periplasm]. Glycero-3-phosphocholine transport via diffusion (extracellular to periplasm), no gene assigned.
- Sn-Glycero-3-phosphoethanolamine [extracellular space] <-> Sn-Glycero-3-phosphoethanolamine [periplasm]. Glycero-3-phosphoethanolamine transport via diffusion (extracellular to periplasm), no gene assigned.
- Sn-Glycero-3-phospho-1-inositol [extracellular space] <-> Sn-Glycero-3-phospho-1-inositol [periplasm]. Glycero-3-phospho-1-inositol transport via diffusion (extracellular to periplasm), no gene assigned.
- D-Gluconate [extracellular space] <-> D-Gluconate [periplasm]. D-gluconate transport via diffusion (extracellular to periplasm), no gene assigned.
- L-Glutamine [extracellular space] <-> L-Glutamine [periplasm]. L-glutamine transport via diffusion (extracellular to periplasm), no gene assigned.
- Glycine betaine [extracellular space] <-> Glycine betaine [periplasm]. Glycine betaine transport via diffusion (extracellular to periplasm), no gene assigned.
- Glycerol 2-phosphate [extracellular space] <-> Glycerol 2-phosphate [periplasm]. Glycerol-2-phosphate transport via diffusion (extracellular to periplasm), no gene assigned.
- H2O [extracellular space] <-> H2O [periplasm]. H2O transport via diffusion (extracellular to periplasm), spontaneous (no gene).
- L-Histidine [extracellular space] <-> L-Histidine [periplasm]. L-histidine transport via diffusion (extracellular to periplasm), no gene assigned.
- Hexanoate (n-C6:0) [extracellular space] <-> Hexanoate (n-C6:0) [periplasm]. Hexanoate transport via diffusion (extracellular to periplasm), no gene assigned.
- L-Idonate [extracellular space] <-> L-Idonate [periplasm]. L-idonate transport via diffusion (extracellular to periplasm), no gene assigned.
- L-alanine-L-glutamate [extracellular space] <-> L-alanine-L-glutamate [periplasm]. L-alanyl-L-glutamate transport via diffusion (extracellular to periplasm), no gene assigned.
- L-Leucine [extracellular space] <-> L-Leucine [periplasm]. L-leucine transport via diffusion (extracellular to periplasm), no gene assigned.
- L-Lysine [extracellular space] <-> L-Lysine [periplasm]. L-lysine transport via diffusion (extracellular to periplasm), no gene assigned.
- D-Mannose [extracellular space] <-> D-Mannose [periplasm]. D-mannose transport via diffusion (extracellular to periplasm), no gene assigned.
- Methanol [extracellular space] <-> Methanol [periplasm]. Methanol transport via diffusion (extracellular to periplasm), spontaneous (no gene).
- D-Methionine [extracellular space] <-> D-Methionine [periplasm]. D-methionine transport via diffusion (extracellular to periplasm), no gene assigned.
- L-Methionine [extracellular space] <-> L-Methionine [periplasm]. L-methionine transport via diffusion (extracellular to periplasm), no gene assigned.
- Magnesium [extracellular space] <-> Magnesium [periplasm]. Magnesium (Mg+2) transport via diffusion (extracellular to periplasm), no gene assigned.
- S-Methyl-L-methionine [extracellular space] <-> S-Methyl-L-methionine [periplasm]. S-methyl-L-methionine transport via diffusion (extracellular to periplasm), no gene assigned.
- Ammonium [extracellular space] <-> Ammonium [periplasm]. Ammonia transport via diffusion (extracellular to periplasm), spontaneous (no gene).
- NMN [extracellular space] <-> NMN [periplasm]. NMN transport via diffusion (extracellular to periplasm), no gene assigned.
- Nitrite [extracellular space] <-> Nitrite [periplasm]. Nitrite transport via diffusion (extracellular to periplasm), no gene assigned.
- Nitrate [extracellular space] <-> Nitrate [periplasm]. Nitrate transport via diffusion (extracellular to periplasm), no gene assigned.
- O2 [extracellular space] <-> O2 [periplasm]. Oxygen transport via diffusion (extracellular to periplasm), spontaneous (no gene).
- Octanoate (n-C8:0) [extracellular space] <-> Octanoate (n-C8:0) [periplasm]. Octanoate transport via diffusion (extracellular to periplasm), no gene assigned.
- Ornithine [extracellular space] <-> Ornithine [periplasm]. Ornithine transport via diffusion (extracellular to periplasm), no gene assigned.
- Phenylacetaldehyde [extracellular space] <-> Phenylacetaldehyde [periplasm]. Phenethylacetaldehyde transport via diffusion (extracellular to periplasm), no gene assigned.
- Phenethylamine [extracellular space] <-> Phenethylamine [periplasm]. Phenethylamine transport via diffusion (extracellular to periplasm), no gene assigned.
- Propionate (n-C3:0) [extracellular space] <-> Propionate (n-C3:0) [periplasm]. Propionate transport via diffusion, no gene assigned.
- L-Proline [extracellular space] <-> L-Proline [periplasm]. L-proline transport via diffusion (extracellular to periplasm), no gene assigned.
- O-Phospho-L-serine [extracellular space] <-> O-Phospho-L-serine [periplasm]. Phospho-L-serine transport via diffusion (extracellular to periplasm), no gene assigned.
- Alpha-D-Ribose 5-phosphate [extracellular space] <-> Alpha-D-Ribose 5-phosphate [periplasm]. Ribose 5-phosphate transport via diffusion (extracellular to periplasm), no gene assigned.
- Raffinose [extracellular space] <-> Raffinose [periplasm]. Raffinose transport transport via diffusion extracellular to periplasm, no gene assigned.
- Selenate [extracellular space] <-> Selenate [periplasm]. Selenate transport via diffusion (extracellular to periplasm), no gene assigned.
- Shikimate [extracellular space] <-> Shikimate [periplasm]. Shikimate transport via diffusion (extracellular to periplasm), no gene assigned.
- Selenite [extracellular space] <-> Selenite [periplasm]. Selenite transport via diffusion (extracellular to periplasm), no gene assigned.
- Sulfate [extracellular space] <-> Sulfate [periplasm]. Sulfate transport via diffusion (extracellular to periplasm), no gene assigned.
- Sucrose [extracellular space] <-> Sucrose [periplasm]. Sucrose transport transport via diffusion (extracellular to periplasm), no gene assigned.
- Sucrose [periplasm] -> Sucrose [cytosol]. Sucrose transport via permease, encoded by k141_139_187.
- L-Threonine O-3-phosphate [extracellular space] <-> L-Threonine O-3-phosphate [periplasm]. Phospho-L-threonine transport via diffusion (extracellular to periplasm), no gene assigned.
- Trehalose [extracellular space] <-> Trehalose [periplasm]. Trehalose transport via diffusion (extracellular to periplasm), no gene assigned.
- UMP [extracellular space] <-> UMP [periplasm]. UMP transport via diffusion (extracellular to periplasm), no gene assigned.
- Urate [extracellular space] <-> Urate [periplasm]. Uric acid transport, no gene assigned.
- Uracil [extracellular space] <-> Uracil [periplasm]. Uracil transport via diffusion (extracellular to periplasm), no gene assigned.
- L-Valine [extracellular space] <-> L-Valine [periplasm]. L-valine transport via diffusion (extracellular to periplasm), no gene assigned.
- Xanthine [extracellular space] <-> Xanthine [periplasm]. Xanthine transport via diffusion (extracellular to periplasm), no gene assigned.
- D-Xylose [extracellular space] <-> D-Xylose [periplasm]. D-xylose transport via diffusion (extracellular to periplasm), no gene assigned.

Subsystem: Transport, Outer Membrane Porin